Phosphatidylethanolamine Biosynthesis PE(14:0/20:1(11Z)) (SMP0071296, PW072312)

Organism: Mus musculus
Category: Metabolic
Propagated by homology from PW015941

Description:
Phosphatidylethanolamines (PE) are a class of phospholipids that incorporate a phosphoric acid headgroup into a diacylglycerol backbone. They are the second most abundant phospholipid in eukaryotic cell membranes, and contrary to phosphatidylcholine, it is concentrated with phosphatidylserine in the cell membrane's inner leaflet. In the visualization, all enzymes that are dark green in colour are membrane-localized. The first pathway synthesizes phosphatidylethanolamine from ethanolamine via the Kennedy pathway. First, the cytosol-localized enzyme choline/ethanolamine kinase catalyzes the conversion of choline into phosphocholine. Second, choline-phosphate cytidylyltransferase, localized to the endoplasmic reticulum membrane, catalyzes the conversion of phosphocholine to CDP-choline. Last, choline/ethanolaminephosphotransferase catalyzes phosphatidylcholine biosynthesis from CDP-choline. It requires either magnesium or manganese ions as cofactors. Phosphatidylethanolamine is also synthesized from phosphatidylserine at the mitochondrial inner membrane by phosphatidylserine decarboxylase. Phosphatidylserine, itself, is synthesized using a base-exchange reaction with phosphatidylcholine. This reaction is catalyzed by phosphatidylserine synthase which is located in the endoplasmic reticulum membrane.

Steps:
1. PC(14:0/20:1(11Z)) + L-Serine => PS(14:0/20:1(11Z)) + Choline; catalysed by Phosphatidylserine synthase 1 (Ptdss1); EC 2.7.8.-
2. Transport: PS(14:0/20:1(11Z)) [Endoplasmic Reticulum Membrane] => PS(14:0/20:1(11Z)) [Mitochondrial Inner Membrane]
3. PS(14:0/20:1(11Z)) => PE(14:0/20:1(11Z)) + Carbon dioxide; catalysed by Phosphatidylserine decarboxylase proenzyme, mitochondrial (Pisd)
4. Transport: PE(14:0/20:1(11Z)) [Endoplasmic Reticulum Membrane] => PE(14:0/20:1(11Z)) [Mitochondrial Inner Membrane]
5. Ethanolamine + Adenosine triphosphate => Adenosine diphosphate + Hydrogen Ion + O-Phosphoethanolamine; catalysed by Choline kinase alpha (Chka); EC 2.7.1.82
6. Cytidine triphosphate + O-Phosphoethanolamine => CDP-Ethanolamine + Pyrophosphate; catalysed by Ethanolamine-phosphate cytidylyltransferase (Pcyt2); EC 2.7.7.14
7. CDP-Ethanolamine + DG(14:0/20:1(11Z)/0:0) => Cytidine monophosphate + PE(14:0/20:1(11Z)); catalysed by Choline/ethanolaminephosphotransferase 1 (Cept1)

Linked pathways:
Phosphatidylcholine Biosynthesis via PC(14:0/20:1(11Z))

Proteins:
Phosphatidylserine synthase 1 (Ptdss1, Q99LH2); Ethanolamine-phosphate cytidylyltransferase (Pcyt2, Q922E4); Choline kinase alpha (Chka, O54804); Choline/ethanolaminephosphotransferase 1 (Cept1, Q8BGS7); Phosphatidylserine decarboxylase proenzyme, mitochondrial (Pisd, Q8BSF4)

Metabolites:
Adenosine diphosphate; Adenosine triphosphate; CDP-Ethanolamine; Carbon dioxide; Choline; Cytidine monophosphate; Cytidine triphosphate; DG(14:0/20:1(11Z)/0:0); Ethanolamine; Hydrogen Ion; L-Serine; O-Phosphoethanolamine; PC(14:0/20:1(11Z)); PE(14:0/20:1(11Z)); PS(14:0/20:1(11Z)); Pyrophosphate